A KEGG organism pathway
Organism: Stutzerimonas stutzeri ATCC 17588 = LMG 11199 (Prokaryotes > Bacteria > other Gammaproteobacteria > Stutzerimonas)
Genes are placed on KEGG's reference pathway by orthology. The organism may not use every step.

Reaction sequence 1
1) Acetyl-[acyl-carrier protein] + Malonyl-[acyl-carrier protein] => Acetoacetyl-[acp]. Acetyl-[acyl-carrier protein] + Malonyl-[acyl-carrier protein] <=> Acetoacetyl-[acp] + CO2 + Acyl-carrier protein (R04355, EC 2.3.1.179, 2.3.1.41). Catalysed by 3-oxoacyl-[acyl-carrier-protein] synthase I: fabB (PSTAB_1789); 3-oxoacyl-[acyl-carrier-protein] synthase II: fabF (PSTAB_2601).
2) Acetoacetyl-[acp] => (3R)-3-Hydroxybutanoyl-[acyl-carrier protein]. (3R)-3-Hydroxybutanoyl-[acyl-carrier protein] + NADP+ <=> Acetoacetyl-[acp] + NADPH + H+ (R04533, EC 1.1.1.100). Catalysed by 3-oxoacyl-[acyl-carrier protein] reductase: PSTAB_1898, fabG (PSTAB_2603), speA (PSTAB_3196).
3) (3R)-3-Hydroxybutanoyl-[acyl-carrier protein] => But-2-enoyl-[acyl-carrier protein]. (3R)-3-Hydroxybutanoyl-[acyl-carrier protein] <=> But-2-enoyl-[acyl-carrier protein] + H2O (R04428, EC 4.2.1.59). Catalysed by 3-hydroxyacyl-[acyl-carrier protein] dehydratase / trans-2-decenoyl-[acyl-carrier protein] isomerase: fabA (PSTAB_1790); 3-hydroxyacyl-[acyl-carrier-protein] dehydratase: fabZ (PSTAB_1452).
4) But-2-enoyl-[acyl-carrier protein] => Butyryl-[acp]. Butyryl-[acp] + NAD+ <=> But-2-enoyl-[acyl-carrier protein] + NADH + H+ (R04429, EC 1.3.1.9). Catalysed by enoyl-[acyl-carrier protein] reductase I: fabI (PSTAB_2147). Alternatively: Butyryl-[acp] + NADP+ <=> But-2-enoyl-[acyl-carrier protein] + NADPH + H+ (R04430, EC 1.3.1.10). Catalysed by enoyl-[acyl-carrier protein] reductase I: fabI.
5) Butyryl-[acp] + Malonyl-[acyl-carrier protein] => 3-Oxohexanoyl-[acp]. Butyryl-[acp] + Malonyl-[acyl-carrier protein] <=> 3-Oxohexanoyl-[acp] + CO2 + Acyl-carrier protein (R04952, EC 2.3.1.179, 2.3.1.41). Catalysed by 3-oxoacyl-[acyl-carrier-protein] synthase I: fabB; 3-oxoacyl-[acyl-carrier-protein] synthase II: fabF.
6) 3-Oxohexanoyl-[acp] => (3R)-3-Hydroxyhexanoyl-[acyl-carrier protein]. (3R)-3-Hydroxyhexanoyl-[acyl-carrier protein] + NADP+ <=> 3-Oxohexanoyl-[acp] + NADPH + H+ (R04953, EC 1.1.1.100). Catalysed by 3-oxoacyl-[acyl-carrier protein] reductase: PSTAB_1898, fabG, speA.
7) (3R)-3-Hydroxyhexanoyl-[acyl-carrier protein] => trans-Hex-2-enoyl-[acp]. (3R)-3-Hydroxyhexanoyl-[acyl-carrier protein] <=> trans-Hex-2-enoyl-[acp] + H2O (R04954, EC 4.2.1.59). Catalysed by 3-hydroxyacyl-[acyl-carrier protein] dehydratase / trans-2-decenoyl-[acyl-carrier protein] isomerase: fabA; 3-hydroxyacyl-[acyl-carrier-protein] dehydratase: fabZ.
8) trans-Hex-2-enoyl-[acp] => Hexanoyl-[acp]. Hexanoyl-[acp] + NAD+ <=> trans-Hex-2-enoyl-[acp] + NADH + H+ (R04955, EC 1.3.1.9). Catalysed by enoyl-[acyl-carrier protein] reductase I: fabI. Alternatively: Hexanoyl-[acp] + NADP+ <=> trans-Hex-2-enoyl-[acp] + NADPH + H+ (R04956, EC 1.3.1.10). Catalysed by enoyl-[acyl-carrier protein] reductase I: fabI.
9) Hexanoyl-[acp] + Malonyl-[acyl-carrier protein] => 3-Oxooctanoyl-[acp]. Hexanoyl-[acp] + Malonyl-[acyl-carrier protein] <=> 3-Oxooctanoyl-[acp] + CO2 + Acyl-carrier protein (R04957, EC 2.3.1.179, 2.3.1.41). Catalysed by 3-oxoacyl-[acyl-carrier-protein] synthase I: fabB; 3-oxoacyl-[acyl-carrier-protein] synthase II: fabF.
10) 3-Oxooctanoyl-[acp] => (3R)-3-Hydroxyoctanoyl-[acyl-carrier protein]. (3R)-3-Hydroxyoctanoyl-[acyl-carrier protein] + NADP+ <=> 3-Oxooctanoyl-[acp] + NADPH + H+ (R04536, EC 1.1.1.100). Catalysed by 3-oxoacyl-[acyl-carrier protein] reductase: PSTAB_1898, fabG, speA.
11) (3R)-3-Hydroxyoctanoyl-[acyl-carrier protein] => trans-Oct-2-enoyl-[acp]. (3R)-3-Hydroxyoctanoyl-[acyl-carrier protein] <=> trans-Oct-2-enoyl-[acp] + H2O (R04537, EC 4.2.1.59). Catalysed by 3-hydroxyacyl-[acyl-carrier protein] dehydratase / trans-2-decenoyl-[acyl-carrier protein] isomerase: fabA; 3-hydroxyacyl-[acyl-carrier-protein] dehydratase: fabZ.
12) trans-Oct-2-enoyl-[acp] => Octanoyl-[acp]. Octanoyl-[acp] + NAD+ <=> trans-Oct-2-enoyl-[acp] + NADH + H+ (R04958, EC 1.3.1.9). Catalysed by enoyl-[acyl-carrier protein] reductase I: fabI. Alternatively: Octanoyl-[acp] + NADP+ <=> trans-Oct-2-enoyl-[acp] + NADPH + H+ (R04959, EC 1.3.1.10). Catalysed by enoyl-[acyl-carrier protein] reductase I: fabI.
13) Octanoyl-[acp] + Malonyl-[acyl-carrier protein] => 3-Oxodecanoyl-[acp]. Octanoyl-[acp] + Malonyl-[acyl-carrier protein] <=> 3-Oxodecanoyl-[acp] + CO2 + Acyl-carrier protein (R04960, EC 2.3.1.179, 2.3.1.41). Catalysed by 3-oxoacyl-[acyl-carrier-protein] synthase I: fabB; 3-oxoacyl-[acyl-carrier-protein] synthase II: fabF.
14) 3-Oxodecanoyl-[acp] => (3R)-3-Hydroxydecanoyl-[acyl-carrier protein]. (3R)-3-Hydroxydecanoyl-[acyl-carrier protein] + NADP+ <=> 3-Oxodecanoyl-[acp] + NADPH (R04534, EC 1.1.1.100). Catalysed by 3-oxoacyl-[acyl-carrier protein] reductase: PSTAB_1898, fabG, speA.
15) (3R)-3-Hydroxydecanoyl-[acyl-carrier protein] => trans-Dec-2-enoyl-[acp]. (3R)-3-Hydroxydecanoyl-[acyl-carrier protein] <=> trans-Dec-2-enoyl-[acp] + H2O (R04535, EC 4.2.1.59). Catalysed by 3-hydroxyacyl-[acyl-carrier protein] dehydratase / trans-2-decenoyl-[acyl-carrier protein] isomerase: fabA; 3-hydroxyacyl-[acyl-carrier-protein] dehydratase: fabZ.
16) trans-Dec-2-enoyl-[acp] => Decanoyl-[acp]. Decanoyl-[acp] + NAD+ <=> trans-Dec-2-enoyl-[acp] + NADH + H+ (R04961, EC 1.3.1.9). Catalysed by enoyl-[acyl-carrier protein] reductase I: fabI. Alternatively: Decanoyl-[acp] + NADP+ <=> trans-Dec-2-enoyl-[acp] + NADPH + H+ (R04962, EC 1.3.1.10). Catalysed by enoyl-[acyl-carrier protein] reductase I: fabI.
17) Decanoyl-[acp] + Malonyl-[acyl-carrier protein] => 3-Oxododecanoyl-[acp]. Decanoyl-[acp] + Malonyl-[acyl-carrier protein] <=> 3-Oxododecanoyl-[acp] + CO2 + Acyl-carrier protein (R04963, EC 2.3.1.179, 2.3.1.41). Catalysed by 3-oxoacyl-[acyl-carrier-protein] synthase I: fabB; 3-oxoacyl-[acyl-carrier-protein] synthase II: fabF.
18) 3-Oxododecanoyl-[acp] => (3R)-3-Hydroxydodecanoyl-[acyl-carrier protein]. (3R)-3-Hydroxydodecanoyl-[acyl-carrier protein] + NADP+ <=> 3-Oxododecanoyl-[acp] + NADPH + H+ (R04964, EC 1.1.1.100). Catalysed by 3-oxoacyl-[acyl-carrier protein] reductase: PSTAB_1898, fabG, speA.
19) (3R)-3-Hydroxydodecanoyl-[acyl-carrier protein] => trans-Dodec-2-enoyl-[acp]. (3R)-3-Hydroxydodecanoyl-[acyl-carrier protein] <=> trans-Dodec-2-enoyl-[acp] + H2O (R04965, EC 4.2.1.59). Catalysed by 3-hydroxyacyl-[acyl-carrier protein] dehydratase / trans-2-decenoyl-[acyl-carrier protein] isomerase: fabA; 3-hydroxyacyl-[acyl-carrier-protein] dehydratase: fabZ.
20) trans-Dodec-2-enoyl-[acp] => Dodecanoyl-[acyl-carrier protein]. Dodecanoyl-[acyl-carrier protein] + NAD+ <=> trans-Dodec-2-enoyl-[acp] + NADH + H+ (R04724, EC 1.3.1.9). Catalysed by enoyl-[acyl-carrier protein] reductase I: fabI. Alternatively: Dodecanoyl-[acyl-carrier protein] + NADP+ <=> trans-Dodec-2-enoyl-[acp] + NADPH + H+ (R04725, EC 1.3.1.10). Catalysed by enoyl-[acyl-carrier protein] reductase I: fabI.
21) Dodecanoyl-[acyl-carrier protein] + Malonyl-[acyl-carrier protein] => 3-Oxotetradecanoyl-[acp]. Dodecanoyl-[acyl-carrier protein] + Malonyl-[acyl-carrier protein] <=> 3-Oxotetradecanoyl-[acp] + CO2 + Acyl-carrier protein (R04726, EC 2.3.1.179, 2.3.1.41). Catalysed by 3-oxoacyl-[acyl-carrier-protein] synthase I: fabB; 3-oxoacyl-[acyl-carrier-protein] synthase II: fabF.
22) 3-Oxotetradecanoyl-[acp] => (3R)-3-Hydroxytetradecanoyl-[acyl-carrier protein]. (3R)-3-Hydroxytetradecanoyl-[acyl-carrier protein] + NADP+ <=> 3-Oxotetradecanoyl-[acp] + NADPH + H+ (R04566, EC 1.1.1.100). Catalysed by 3-oxoacyl-[acyl-carrier protein] reductase: PSTAB_1898, fabG, speA.
23) (3R)-3-Hydroxytetradecanoyl-[acyl-carrier protein] => trans-Tetradec-2-enoyl-[acp]. (3R)-3-Hydroxytetradecanoyl-[acyl-carrier protein] <=> trans-Tetradec-2-enoyl-[acp] + H2O (R04568, EC 4.2.1.59). Catalysed by 3-hydroxyacyl-[acyl-carrier protein] dehydratase / trans-2-decenoyl-[acyl-carrier protein] isomerase: fabA; 3-hydroxyacyl-[acyl-carrier-protein] dehydratase: fabZ.
24) trans-Tetradec-2-enoyl-[acp] => Tetradecanoyl-[acp]. Tetradecanoyl-[acp] + NAD+ <=> trans-Tetradec-2-enoyl-[acp] + NADH + H+ (R04966, EC 1.3.1.9). Catalysed by enoyl-[acyl-carrier protein] reductase I: fabI. Alternatively: Tetradecanoyl-[acp] + NADP+ <=> trans-Tetradec-2-enoyl-[acp] + NADPH + H+ (R04967, EC 1.3.1.10). Catalysed by enoyl-[acyl-carrier protein] reductase I: fabI.
25) Tetradecanoyl-[acp] + Malonyl-[acyl-carrier protein] => 3-Oxohexadecanoyl-[acp]. Tetradecanoyl-[acp] + Malonyl-[acyl-carrier protein] <=> 3-Oxohexadecanoyl-[acp] + CO2 + Acyl-carrier protein (R04968, EC 2.3.1.179, 2.3.1.41). Catalysed by 3-oxoacyl-[acyl-carrier-protein] synthase I: fabB; 3-oxoacyl-[acyl-carrier-protein] synthase II: fabF.
26) 3-Oxohexadecanoyl-[acp] => (3R)-3-Hydroxypalmitoyl-[acyl-carrier protein]. (3R)-3-Hydroxypalmitoyl-[acyl-carrier protein] + NADP+ <=> 3-Oxohexadecanoyl-[acp] + NADPH + H+ (R04543, EC 1.1.1.100). Catalysed by 3-oxoacyl-[acyl-carrier protein] reductase: PSTAB_1898, fabG, speA.
27) (3R)-3-Hydroxypalmitoyl-[acyl-carrier protein] => trans-Hexadec-2-enoyl-[acp]. (3R)-3-Hydroxypalmitoyl-[acyl-carrier protein] <=> trans-Hexadec-2-enoyl-[acp] + H2O (R04544, EC 4.2.1.59). Catalysed by 3-hydroxyacyl-[acyl-carrier protein] dehydratase / trans-2-decenoyl-[acyl-carrier protein] isomerase: fabA; 3-hydroxyacyl-[acyl-carrier-protein] dehydratase: fabZ.
28) trans-Hexadec-2-enoyl-[acp] => Hexadecanoyl-[acp]. Hexadecanoyl-[acp] + NAD+ <=> trans-Hexadec-2-enoyl-[acp] + NADH + H+ (R04969, EC 1.3.1.9). Catalysed by enoyl-[acyl-carrier protein] reductase I: fabI. Alternatively: Hexadecanoyl-[acp] + NADP+ <=> trans-Hexadec-2-enoyl-[acp] + NADPH + H+ (R04970, EC 1.3.1.10). Catalysed by enoyl-[acyl-carrier protein] reductase I: fabI.

Reaction sequence 2
1) Palmitoyl-CoA => trans-Hexadec-2-enoyl-CoA. Palmitoyl-CoA + FAD <=> trans-Hexadec-2-enoyl-CoA + FADH2 (R01279, EC 1.3.8.7, 1.3.99.-). Catalysed by acyl-CoA dehydrogenase: acd (PSTAB_1604), PSTAB_2082, PSTAB_3524; acyl-CoA dehydrogenase: fadE (PSTAB_1551).
2) trans-Hexadec-2-enoyl-CoA <=> (S)-3-Hydroxyhexadecanoyl-CoA. (S)-3-Hydroxyhexadecanoyl-CoA <=> trans-Hexadec-2-enoyl-CoA + H2O (R04738, EC 4.2.1.17). Catalysed by enoyl-CoA hydratase: PSTAB_1820; 3-hydroxyacyl-CoA dehydrogenase / enoyl-CoA hydratase / 3-hydroxybutyryl-CoA epimerase / enoyl-CoA isomerase: faoA (PSTAB_1620).
3) (S)-3-Hydroxyhexadecanoyl-CoA <=> 3-Oxopalmitoyl-CoA. (S)-3-Hydroxyhexadecanoyl-CoA + NAD+ <=> 3-Oxopalmitoyl-CoA + NADH + H+ (R04737, EC 1.1.1.35). Catalysed by 3-hydroxyacyl-CoA dehydrogenase / enoyl-CoA hydratase / 3-hydroxybutyryl-CoA epimerase / enoyl-CoA isomerase: faoA; 3-hydroxyacyl-CoA dehydrogenase: PSTAB_0151.
4) 3-Oxopalmitoyl-CoA <=> Tetradecanoyl-CoA + Acetyl-CoA. Tetradecanoyl-CoA + Acetyl-CoA <=> CoA + 3-Oxopalmitoyl-CoA (R03991, EC 2.3.1.16). Catalysed by acetyl-CoA acyltransferase: fadA (PSTAB_1621), PSTAB_2403.
5) Tetradecanoyl-CoA => trans-Tetradec-2-enoyl-CoA. Tetradecanoyl-CoA + FAD <=> trans-Tetradec-2-enoyl-CoA + FADH2 (R03990, EC 1.3.8.7, 1.3.99.-). Catalysed by acyl-CoA dehydrogenase: acd, PSTAB_2082, PSTAB_3524; acyl-CoA dehydrogenase: fadE.
6) trans-Tetradec-2-enoyl-CoA <=> (S)-3-Hydroxytetradecanoyl-CoA. (S)-3-Hydroxytetradecanoyl-CoA <=> trans-Tetradec-2-enoyl-CoA + H2O (R04740, EC 4.2.1.17). Catalysed by enoyl-CoA hydratase: PSTAB_1820; 3-hydroxyacyl-CoA dehydrogenase / enoyl-CoA hydratase / 3-hydroxybutyryl-CoA epimerase / enoyl-CoA isomerase: faoA.
7) (S)-3-Hydroxytetradecanoyl-CoA <=> 3-Oxotetradecanoyl-CoA. (S)-3-Hydroxytetradecanoyl-CoA + NAD+ <=> 3-Oxotetradecanoyl-CoA + NADH (R04739, EC 1.1.1.35). Catalysed by 3-hydroxyacyl-CoA dehydrogenase / enoyl-CoA hydratase / 3-hydroxybutyryl-CoA epimerase / enoyl-CoA isomerase: faoA; 3-hydroxyacyl-CoA dehydrogenase: PSTAB_0151.
8) 3-Oxotetradecanoyl-CoA <=> Lauroyl-CoA + Acetyl-CoA. Lauroyl-CoA + Acetyl-CoA <=> CoA + 3-Oxotetradecanoyl-CoA (R03858, EC 2.3.1.16). Catalysed by acetyl-CoA acyltransferase: fadA, PSTAB_2403.
9) Lauroyl-CoA => 2-trans-Dodecenoyl-CoA. Lauroyl-CoA + FAD <=> 2-trans-Dodecenoyl-CoA + FADH2 (R03857, EC 1.3.8.7, 1.3.99.-). Catalysed by acyl-CoA dehydrogenase: acd, PSTAB_2082, PSTAB_3524; acyl-CoA dehydrogenase: fadE.
10) 2-trans-Dodecenoyl-CoA <=> (S)-3-Hydroxydodecanoyl-CoA. (S)-3-Hydroxydodecanoyl-CoA <=> 2-trans-Dodecenoyl-CoA + H2O (R04170, EC 4.2.1.17). Catalysed by enoyl-CoA hydratase: PSTAB_1820; 3-hydroxyacyl-CoA dehydrogenase / enoyl-CoA hydratase / 3-hydroxybutyryl-CoA epimerase / enoyl-CoA isomerase: faoA.
11) (S)-3-Hydroxydodecanoyl-CoA <=> 3-Oxododecanoyl-CoA. (S)-3-Hydroxydodecanoyl-CoA + NAD+ <=> 3-Oxododecanoyl-CoA + NADH + H+ (R04741, EC 1.1.1.35). Catalysed by 3-hydroxyacyl-CoA dehydrogenase / enoyl-CoA hydratase / 3-hydroxybutyryl-CoA epimerase / enoyl-CoA isomerase: faoA; 3-hydroxyacyl-CoA dehydrogenase: PSTAB_0151.
12) 3-Oxododecanoyl-CoA <=> Decanoyl-CoA + Acetyl-CoA. Decanoyl-CoA + Acetyl-CoA <=> CoA + 3-Oxododecanoyl-CoA (R04742, EC 2.3.1.16). Catalysed by acetyl-CoA acyltransferase: fadA, PSTAB_2403.
13) Decanoyl-CoA => trans-Dec-2-enoyl-CoA. Decanoyl-CoA + FAD <=> trans-Dec-2-enoyl-CoA + FADH2 (R04754, EC 1.3.8.7, 1.3.99.-). Catalysed by acyl-CoA dehydrogenase: acd, PSTAB_2082, PSTAB_3524; acyl-CoA dehydrogenase: fadE.
14) trans-Dec-2-enoyl-CoA <=> (S)-Hydroxydecanoyl-CoA. (S)-Hydroxydecanoyl-CoA <=> trans-Dec-2-enoyl-CoA + H2O (R04744, EC 4.2.1.17). Catalysed by enoyl-CoA hydratase: PSTAB_1820; 3-hydroxyacyl-CoA dehydrogenase / enoyl-CoA hydratase / 3-hydroxybutyryl-CoA epimerase / enoyl-CoA isomerase: faoA.
15) (S)-Hydroxydecanoyl-CoA <=> 3-Oxodecanoyl-CoA. (S)-Hydroxydecanoyl-CoA + NAD+ <=> 3-Oxodecanoyl-CoA + NADH + H+ (R04743, EC 1.1.1.35). Catalysed by 3-hydroxyacyl-CoA dehydrogenase: PSTAB_0151.
16) 3-Oxodecanoyl-CoA <=> Octanoyl-CoA + Acetyl-CoA. Octanoyl-CoA + Acetyl-CoA <=> CoA + 3-Oxodecanoyl-CoA (R03778, EC 2.3.1.16). Catalysed by acetyl-CoA acyltransferase: fadA, PSTAB_2403.
17) Octanoyl-CoA => trans-Oct-2-enoyl-CoA. Octanoyl-CoA + FAD <=> trans-Oct-2-enoyl-CoA + FADH2 (R03777, EC 1.3.8.7, 1.3.99.-). Catalysed by acyl-CoA dehydrogenase: acd, PSTAB_2082, PSTAB_3524; acyl-CoA dehydrogenase: fadE.
18) trans-Oct-2-enoyl-CoA <=> (S)-3-Hydroxyoctanoyl-CoA. (S)-3-Hydroxyoctanoyl-CoA <=> trans-Oct-2-enoyl-CoA + H2O (R04746, EC 4.2.1.17). Catalysed by enoyl-CoA hydratase: PSTAB_1820; 3-hydroxyacyl-CoA dehydrogenase / enoyl-CoA hydratase / 3-hydroxybutyryl-CoA epimerase / enoyl-CoA isomerase: faoA.
19) (S)-3-Hydroxyoctanoyl-CoA <=> 3-Oxooctanoyl-CoA. (S)-3-Hydroxyoctanoyl-CoA + NAD+ <=> 3-Oxooctanoyl-CoA + NADH + H+ (R04745, EC 1.1.1.35). Catalysed by 3-hydroxyacyl-CoA dehydrogenase / enoyl-CoA hydratase / 3-hydroxybutyryl-CoA epimerase / enoyl-CoA isomerase: faoA; 3-hydroxyacyl-CoA dehydrogenase: PSTAB_0151.
20) 3-Oxooctanoyl-CoA <=> Hexanoyl-CoA + Acetyl-CoA. Hexanoyl-CoA + Acetyl-CoA <=> CoA + 3-Oxooctanoyl-CoA (R04747, EC 2.3.1.16). Catalysed by acetyl-CoA acyltransferase: fadA, PSTAB_2403.
21) Hexanoyl-CoA => trans-Hex-2-enoyl-CoA. Hexanoyl-CoA + FAD <=> trans-Hex-2-enoyl-CoA + FADH2 (R04751, EC 1.3.8.1, 1.3.8.7, 1.3.99.-). Catalysed by butyryl-CoA dehydrogenase: PSTAB_1812; acyl-CoA dehydrogenase: acd, PSTAB_2082, PSTAB_3524; acyl-CoA dehydrogenase: fadE.
22) trans-Hex-2-enoyl-CoA <=> (S)-Hydroxyhexanoyl-CoA. (S)-Hydroxyhexanoyl-CoA <=> trans-Hex-2-enoyl-CoA + H2O (R04749, EC 4.2.1.17). Catalysed by enoyl-CoA hydratase: PSTAB_1820; 3-hydroxyacyl-CoA dehydrogenase / enoyl-CoA hydratase / 3-hydroxybutyryl-CoA epimerase / enoyl-CoA isomerase: faoA.
23) (S)-Hydroxyhexanoyl-CoA <=> 3-Oxohexanoyl-CoA. (S)-Hydroxyhexanoyl-CoA + NAD+ <=> 3-Oxohexanoyl-CoA + NADH + H+ (R04748, EC 1.1.1.35). Catalysed by 3-hydroxyacyl-CoA dehydrogenase / enoyl-CoA hydratase / 3-hydroxybutyryl-CoA epimerase / enoyl-CoA isomerase: faoA; 3-hydroxyacyl-CoA dehydrogenase: PSTAB_0151.
24) 3-Oxohexanoyl-CoA <=> Butanoyl-CoA + Acetyl-CoA. Acetyl-CoA + Butanoyl-CoA <=> CoA + 3-Oxohexanoyl-CoA (R01177, EC 2.3.1.16, 2.3.1.9). Catalysed by acetyl-CoA C-acetyltransferase: PSTAB_1811, PSTAB_3259; acetyl-CoA acyltransferase: fadA, PSTAB_2403.
25) Butanoyl-CoA <=> Crotonoyl-CoA. Butanoyl-CoA + FAD <=> FADH2 + Crotonoyl-CoA (R01175, EC 1.3.8.1, 1.3.8.7, 1.3.99.-). Catalysed by butyryl-CoA dehydrogenase: PSTAB_1812; acyl-CoA dehydrogenase: acd, PSTAB_2082, PSTAB_3524; acyl-CoA dehydrogenase: fadE.
26) Crotonoyl-CoA <=> (S)-3-Hydroxybutanoyl-CoA. (S)-3-Hydroxybutanoyl-CoA <=> Crotonoyl-CoA + H2O (R03026, EC 4.2.1.17). Catalysed by enoyl-CoA hydratase: PSTAB_1820; 3-hydroxyacyl-CoA dehydrogenase / enoyl-CoA hydratase / 3-hydroxybutyryl-CoA epimerase / enoyl-CoA isomerase: faoA.
27) (S)-3-Hydroxybutanoyl-CoA <=> Acetoacetyl-CoA. (S)-3-Hydroxybutanoyl-CoA + NAD+ <=> Acetoacetyl-CoA + NADH + H+ (R01975, EC 1.1.1.35). Catalysed by 3-hydroxyacyl-CoA dehydrogenase / enoyl-CoA hydratase / 3-hydroxybutyryl-CoA epimerase / enoyl-CoA isomerase: faoA; 3-hydroxyacyl-CoA dehydrogenase: PSTAB_0151.
28) Acetoacetyl-CoA <=> Acetyl-CoA. 2 Acetyl-CoA <=> CoA + Acetoacetyl-CoA (R00238, EC 2.3.1.16, 2.3.1.9). Catalysed by acetyl-CoA C-acetyltransferase: PSTAB_1811, PSTAB_3259; acetyl-CoA acyltransferase: fadA, PSTAB_2403.

Reaction sequence 3 (genes listed for only part of it)
1) Acetyl-CoA => Malonyl-CoA. ATP + Acetyl-CoA + HCO3- <=> ADP + Orthophosphate + Malonyl-CoA (R00742, EC 6.4.1.2). Catalysed by acetyl-CoA carboxylase, biotin carboxylase subunit: accC (PSTAB_3320); acetyl-CoA carboxylase carboxyl transferase subunit alpha: accA (PSTAB_1457); acetyl-CoA carboxylase carboxyl transferase subunit beta: accD (PSTAB_1678); acetyl-CoA carboxylase biotin carboxyl carrier protein: accB (PSTAB_3319).
2) Malonyl-CoA => Malonyl-[acyl-carrier protein]. Malonyl-CoA + Acyl-carrier protein <=> CoA + Malonyl-[acyl-carrier protein] (R01626, EC 2.3.1.39). Catalysed by [acyl-carrier-protein] S-malonyltransferase: PSTAB_2604.
3) From the substrate of step 1: Acetyl-CoA => Acetyl-[acyl-carrier protein]. Reaction R01624. No gene is listed for this step.
4) Acetyl-[acyl-carrier protein] + Malonyl-[acyl-carrier protein] => Acetoacetyl-[acp]. Reaction R04355 (fabB, fabF), as in step 1 of reaction sequence 1.

Further reactions
  Hexadecanoic acid => Palmitoyl-CoA. ATP + Hexadecanoic acid + CoA <=> AMP + Palmitoyl-CoA + Diphosphate (R01280, EC 6.2.1.3). Catalysed by long-chain-fatty-acid---CoA ligase: PSTAB_0158, PSTAB_0803, fadD (PSTAB_3001), PSTAB_3002.
  Hexadecanoyl-[acp] => 3-Oxostearoyl-[acp]. Hexadecanoyl-[acp] + Malonyl-[acyl-carrier protein] <=> 3-Oxostearoyl-[acp] + Acyl-carrier protein + CO2 (R07762, EC 2.3.1.179, 2.3.1.41). Catalysed by 3-oxoacyl-[acyl-carrier-protein] synthase I: fabB; 3-oxoacyl-[acyl-carrier-protein] synthase II: fabF.
  3-Oxostearoyl-[acp] => (3R)-3-Hydroxyoctadecanoyl-[acyl-carrier protein]. 3-Oxostearoyl-[acp] + NADPH + H+ <=> (3R)-3-Hydroxyoctadecanoyl-[acyl-carrier protein] + NADP+ (R07763, EC 1.1.1.100). Catalysed by 3-oxoacyl-[acyl-carrier protein] reductase: PSTAB_1898, fabG, speA.
  (3R)-3-Hydroxyoctadecanoyl-[acyl-carrier protein] => (2E)-Octadecenoyl-[acp]. (3R)-3-Hydroxyoctadecanoyl-[acyl-carrier protein] <=> (2E)-Octadecenoyl-[acp] + H2O (R07764, EC 2.3.1.-, 4.2.1.-). Catalysed by 3-hydroxyacyl-[acyl-carrier-protein] dehydratase: fabZ.
  (2E)-Octadecenoyl-[acp] => Octadecanoyl-[acyl-carrier protein]. (2E)-Octadecenoyl-[acp] + NADH + H+ <=> Octadecanoyl-[acyl-carrier protein] + NAD+ (R07765, EC 1.3.1.9). Catalysed by enoyl-[acyl-carrier protein] reductase I: fabI.
  Links Stearoyl-CoA and Oleoyl-CoA. Stearoyl-CoA + 2 Ferrocytochrome b5 + Oxygen + 2 H+ <=> Oleoyl-CoA + 2 Ferricytochrome b5 + 2 H2O (R02222, EC 1.14.19.1). Catalysed by stearoyl-CoA desaturase (Delta-9 desaturase): PSTAB_0066.

This pathway is Fatty acid metabolism - Stutzerimonas stutzeri ATCC 17588 = LMG 11199.
KEGG pathway psz01212
Class: Pathway map

Modules complete in this genome
  beta-Oxidation, acyl-CoA synthesis (M00086)
  Fatty acid biosynthesis, elongation (M00083)
  beta-Oxidation (M00087)
